One subsystem of Path2Models BMID000000141161, a genome-scale metabolic model of Ehrlichia chaffeensis (strain Arkansas): 6 reactions and 2 genes.
The model assigns no subsystems; reactions are grouped by the KEGG pathway of their KEGG reaction, so a group may be only a fragment of its pathway. Arrows are two-way because the pipeline did not curate directions.

reaction | equation | compartment | EC | gene rule | PMID
Pyridoxamine:oxygen oxidoreductase (deaminating) | H2O + dioxygen + pyridoxaminium(1+) ⇌ NH4(+) + hydrogen peroxide + pyridoxal | intracellular | 1.4.3.5 | ECH_0931 | -
Pyridoxamine-5'-phosphate:oxygen oxidoreductase (deaminating) | H2O + pyridoxamine 5'-phosphate(1-) + dioxygen ⇌ NH4(+) + pyridoxal 5'-phosphate + hydrogen peroxide | intracellular | 1.4.3.5 | ECH_0931 | -
Pyridoxine 5-phosphate:oxygen oxidoreductase | dioxygen + pyridoxine 5'-phosphate(2-) ⇌ pyridoxal 5'-phosphate + hydrogen peroxide | intracellular | 1.4.3.5 | ECH_0931 | -
Pyridoxine:oxygen oxidoreductase (deaminating) | dioxygen + pyridoxine ⇌ hydrogen peroxide + pyridoxal | intracellular | 1.1.3.12, 1.4.3.5 | ECH_0931 | -
Pyridoxine:NADP+ 4-oxidoreductase | H(+) + pyridoxal + NADPH ⇌ pyridoxine + NADP(+) | intracellular | 1.1.1.65 | ECH_0931 | -
pyridoxine 5'-phosphate synthase | H(+) + 2 H2O + pyridoxine 5'-phosphate(2-) + phosphate ⇌ 3-ammonio-2-oxopropyl phosphate(1-) + 1-deoxy-D-xylulose 5-phosphate(2-) | intracellular | 2.6.99.2 | ECH_0805 | -

Subsystem: Vitamin B6 metabolism